di-myo-inositol phosphate biosynthesis in Serinicoccus marinus
Subsystem of Serinicoccus-marinus (paromita98/RECONSTRUCTION-OF-GENOME-SCALE-METABOLIC-MODEL), a genome-scale metabolic model of Serinicoccus marinus. It holds 4 reactions.

1. 1D-myo-inositol-3-phosphate lyase (isomerizing), EC 5.5.1.4
   D-glucose-6-phosphate ⇌ Inositol 3-phosphate  (cytosol)

2. 1D-myo-inositol-3-phosphate lyase (isomerizing), EC 5.5.1.4
   6-O-phosphonato-alpha-D-glucopyranose ⇌ Inositol 3-phosphate  (cytosol)

3. 1D-myo-inositol-3-phosphate lyase (isomerizing), EC 5.5.1.4
   beta-D-Glucose 6-phosphate ⇌ Inositol 3-phosphate  (cytosol)

4. myo-Inositol Synthesis, EC 5.5.1.4
   H2O + D-glucose-6-phosphate → Phosphate + L-Inositol  (cytosol)